One subsystem of GCF_001421965 (apachecolab/GEM-Generation-Pipeline), a genome-scale metabolic model of an organism or community that the file does not name: 5 reactions and 4 genes.
The model file names no subsystems; reactions are grouped by the subsystem or pathway that their identifiers have in BiGG, VMH, KEGG or MetaCyc, so a group may be only a fragment of its pathway.

1. Acetolactate synthase, EC 2.2.1.6
   (S)-2-Acetolactate + Thiamine diphosphate <-> Hydroxy ethyl Thiamin diphosphate + Pyruvate  (cytosol)
   Genes: WP_055996557.1

2. O3-Acetyl-L-serine acetate-lyase (adding hydrogen sulfide)
   O-Acetyl-L-serine + Reduced thioredoxin + Thiosulfate -> Acetate + L-Cysteine + Sulfite + Oxidized thioredoxin + H+  (cytosol)
   Genes: WP_055999829.1

3. Phospho-threonine phosphatase
   H2O + L-Threonine O-3-phosphate <-> Phosphate + L-Threonine  (cytosol)

4. PUTA3, EC 1.2.1.88, 1.5.1.12
   L-Glutamate 5-semialdehyde + H2O + Nicotinamide adenine dinucleotide -> L-Glutamate + 2 H+ + Nicotinamide adenine dinucleotide - reduced  (cytosol)
   Genes: WP_055995653.1

5. Ornithine transacetylase, EC 2.3.1.35
   N2-Acetyl-L-ornithine + L-Glutamate <-> N-Acetyl-L-glutamate + Ornithine  (cytosol)
   Genes: WP_055995690.1

Genes: WP_055996557.1, WP_055999829.1, WP_055995690.1, WP_055995653.1

Subsystem: Amino Acid Metabolism